One subsystem of AGORA2 Cutibacterium acnes HL099PA1, a genome-scale metabolic model of Cutibacterium acnes HL099PA1, version 2.01: 10 reactions and 20 genes.

1. 3, 4-Dihydroxyphenylethyleneglycol:NAD+ Oxidoreductase, EC 1.1.1.1
   3,4-Dihydroxymandelaldehyde + H+ + NADH <-> 3,4-Dihydroxyphenylethyleneglycol + NAD+  (cytosol)
   Genes: HMPREF9343_RS05200 or HMPREF9343_RS08795 or HMPREF9343_RS10855 or WP_002520445.1 or WP_002520084.1 or HMPREF9343_RS01130
   Rhea 31150; KEGG R04880; MetaNetX MNXR94833

2. 2-hydroxyhepta-2,4-diene-1,7-dioate isomerase, EC 4.1.1.68
   2-Hydroxyhepta-2-4-dienedioate <-> 2-Oxohept-3-ene-1,7-dioate  (cytosol)
   Genes: WP_002516499.1
   MetaNetX MNXR85184

3. Arogenate dehydrogenase (NAD+), EC 1.3.1.43
   L-Arogenate + NAD+ <-> CO2 + NADH + L-tyrosine  (cytosol)
   Genes: 765063.3.1265_22.peg or 765063.3.1266_22.peg
   MetaNetX MNXR7251

4. Arogenate dehydrogenase (NADP+), EC 1.3.1.78
   L-Arogenate + NADP+ <-> CO2 + NADPH + L-tyrosine  (cytosol)
   Genes: HMPREF9343_RS05850 or HMPREF9343_RS05855
   MetaNetX MNXR8606

5. Tyrosine Transaminase, EC 2.6.1.1, 2.6.1.5, 2.6.1.57, 2.6.1.9
   2-Oxoglutarate + L-tyrosine <-> 3-(4-hydroxyphenyl)pyruvate + L-glutamate  (cytosol)
   Genes: 765063.3.1323_20.peg or 765063.3.1611_21.peg or 765063.3.1612_21.peg or 765063.3.2287_17.peg
   KEGG R00734; MetaNetX MNXR105000

6. 4-Hydroxyphenylpyruvate:oxygen oxidoreductase (decarboxylating)
   2 3-(4-hydroxyphenyl)pyruvate + O2 -> 2 4-hydroxyphenylacetate + 2 CO2  (cytosol)
   Genes: WP_002516994.1

7. 3-Maleylpyruvate cis-trans-isomerase
   Maleylpyruvate <-> 3-Fumarylpyruvate  (cytosol)
   Genes: WP_002522278.1

8. PrephenateNADP+ oxidoreductase(decarboxylating), EC 1.3.1.13
   NADP+ + Prephenate -> 3-(4-hydroxyphenyl)pyruvate + CO2 + NADPH  (cytosol)
   Genes: WP_002551104.1
   MetaNetX MNXR4403

9. ATP:[protein]-L-tyrosine O-phosphotransferase (receptor-type)
   ATP + H+ + Protein tyrosine <-> Protein Tyrosine Phosphate + ADP  (cytosol)
   Genes: WP_002522393.1

10. Catechol O-Methyltransferase, EC 2.1.1.6
   S-Adenosyl-L-methionine + Tyramine -> N-methyltyraminium + S-Adenosyl-L-homocysteine + H+  (cytosol)
   Genes: HMPREF9343_RS09330
   MetaNetX MNXR7608

Subsystem: Tyrosine metabolism